One subsystem of AGORA2 Clostridium innocuum 2959, a genome-scale metabolic model of Clostridium innocuum 2959, version 2.01: 10 reactions and 6 genes.

- ATP + Cobinamide + H+ ⇌ Adenosyl cobinamide + triphosphate(5-) in the cytosol. Cobinamide adenyltransferase (EC 2.5.1.17), encoded by g.32468.CDS.452.
- Adenosyl cobinamide + ATP → Adenosyl cobinamide phosphate + ADP + H+ in the cytosol. Adenosyl cobinamide kinase (EC 2.7.1.156), no gene assigned.
- Adenosyl cobinamide phosphate + GTP + H+ → Adenosine-GDP-cobinamide + Diphosphate in the cytosol. Adenosyl cobinamide phosphate guanyltransferase (EC 2.7.1.156), no gene assigned.
- Adenosine-GDP-cobinamide + N1-(alpha-D-ribosyl)-5,6-dimethylbenzimidazole → Adenosylcobalamin + GMP + H+ in the cytosol. Adenosylcobalamin 5-phosphate synthase (EC 3.1.3.73), no gene assigned.
- 2 Cob(II)yrinate a,c diamide + NADH → 2 Cob(I)yrinate a,c diamide + H+ + NAD+ in the cytosol. cob(II)yrinic acid a,c-diamide reductase (EC 1.16.8.1), encoded by 999413.4.peg.189.
- ATP + Cob(I)yrinate a,c diamide + H+ → Adenosyl cobyrinate diamide + triphosphate(5-) in the cytosol. cob(I)yrinic acid a,c-diamide adenosyltransferase (EC 2.5.1.17), encoded by 999413.4.189_29.peg.
- N1-(5-Phospho-alpha-D-ribosyl)-5,6-dimethylbenzimidazole + H2O → phosphate + N1-(alpha-D-ribosyl)-5,6-dimethylbenzimidazole in the cytosol. alpha-ribazole 5-phosphate phosphatase (EC 3.1.3.-), no gene assigned.
- S-Adenosyl-L-methionine + Uroporphyrinogen III ⇌ S-Adenosyl-L-homocysteine + H+ + Precorrin 1 in the cytosol. S adenosyl L methionine uroporphyrinogen III C methyltransferase, encoded by g.32468.CDS.3841.
- S-Adenosyl-L-methionine + Precorrin 1 ⇌ S-Adenosyl-L-homocysteine + dihydrosirohydrochlorin in the cytosol. S adenosyl L methionine precorrin 1 C methyltransferase, encoded by g.32468.CDS.3841.
- dihydrosirohydrochlorin + NAD+ → H+ + NADH + sirohydrochlorin in the cytosol. sirohydrochlorin dehydrogenase (NAD) (EC 1.3.1.76, 2.1.1.107), encoded by 999413.4.3413_2.peg or 999413.4.3416_1.peg.

Genes: g.32468.CDS.452, 999413.4.189_29.peg, 999413.4.peg.189, g.32468.CDS.3841, 999413.4.3413_2.peg, 999413.4.3416_1.peg

Subsystem: Vitamin B12 metabolism